Folate Metabolism in Stenotrophomonas maltophilia K279a
Subsystem of EMBL GEMs Stenotrophomonas maltophilia K279a, a genome-scale metabolic model of Stenotrophomonas maltophilia K279a. It holds 11 reactions and 10 genes.
The model file names no subsystems; reactions are grouped by the subsystem or pathway that their identifiers have in BiGG, VMH, KEGG or MetaCyc, so a group may be only a fragment of its pathway.

1. Alkaline phosphatase  Dihydroneopterin, EC 3.1.3.1
   2-Amino-4-hydroxy-6-(erythro-1,2,3-trihydroxypropyl)dihydropteridine triphosphate + 3 H2O => Dihydroneopterin + 2 H+ + 3 Phosphate  (cytosol)
   Genes: WP_005410519.1 or WP_012481402.1

2. Dihydrofolate reductase
   7,8-Dihydrofolate + NADP+ <=> NADPH + Folate  (cytosol)
   Genes: K7574_RS03635 [WP_012479194_1]

3. Glycolaldehyde dehydrogenase, EC 1.2.1.21
   Glycolaldehyde + H2O + NAD+ => Glycolate + 2 H+ + NADH  (cytosol)

4. 2-amino-4-hydroxy-6-hydroxymethyldihydropteridine diphosphokinase
   ATP + 2 Amino 4 hydroxy 6 hydroxymethyl 7 8 dihydropteridine => AMP + H+ + 2 Amino 4 hydroxy 6 hydroxymethyl 7 8 dihydropteridine diphosphate  (cytosol)
   Genes: WP_012479761.1

5. Dihydropteroate synthase, EC 2.5.1.15
   4-Aminobenzoate + 2 Amino 4 hydroxy 6 hydroxymethyl 7 8 dihydropteridine diphosphate => Dihydropteroate + Diphosphate  (cytosol)
   Genes: WP_012479732.1 or WP_012479761.1

6. Methylenetetrahydrofolate dehydrogenase (NADP), EC 1.5.1.5
   5,10-Methylenetetrahydrofolate + NADP+ <=> 5,10-Methenyltetrahydrofolate + NADPH  (cytosol)
   Genes: WP_012479956.1

7. Methenyltetrahydrofolate cyclohydrolase, EC 3.5.4.9
   H2O + 5,10-Methenyltetrahydrofolate <=> 10-Formyltetrahydrofolate + H+  (cytosol)
   Genes: WP_012479956.1

8. Formyltetrahydrofolate deformylase, EC 3.5.1.10
   10-Formyltetrahydrofolate + H2O => Formate + H+ + 5,6,7,8-Tetrahydrofolate  (cytosol)
   Genes: purU [WP_005411937_1]

9. Tetrahydrofolate aminomethyltransferase, EC 2.1.2.10
   H2O + 5,10-Methenyltetrahydrofolate => 5-Formyltetrahydrofolate + H+  (cytosol)
   Genes: WP_005408051.1

10. Aminomethyltransferase, EC 2.1.2.10
   5-Formyltetrahydrofolate + H+ => H2O + 5,10-Methenyltetrahydrofolate  (cytosol)
   Genes: WP_012481169.1

11. 5 10 methylenetetrahydrofolatereductase  NADPH, EC 1.5.1.20
   2 H+ + 5,10-Methylenetetrahydrofolate + NADPH => 5-Methyltetrahydrofolate + NADP+  (cytosol)
   Genes: WP_012479162.1